Porphyrin metabolism in Homo sapiens
Subsystem of blankName (saracardoso/Metabolic_Models), a genome-scale metabolic model of Homo sapiens. It holds 18 reactions and 18 genes.

reaction | equation | compartment | EC | gene rule | PMID
MAR04657 | 2-amino-3-oxoadipate + H+ → 5-aminolevulinate + CO2 | mitochondria | 2.3.1.37 | ALAS1 or ALAS2 or CPNE7 | 7592562 Closed in the default model.
MAR04744 | 2 5-aminolevulinate → H+ + 2 H2O + porphobilinogen | cytosol | 4.2.1.24 | ALAD | 15144063, 2394940
MAR04746 | H2O + 4 porphobilinogen → 4 H+ + hydroxymethylbilane + 4 NH3 | cytosol | 2.5.1.61 | HMBS | 1418238
MAR04748 | hydroxymethylbilane → H2O + uroporphyrinogen III | cytosol | 4.2.1.75 | UROS | 3138984, 6466301, 7092213
MAR04750 | 4 H+ + uroporphyrinogen III → 4 CO2 + coproporphyrinogen III | cytosol | 4.1.1.37 | UROD | -
MAR04752 | coproporphyrinogen III + 2 H+ + O2 → 2 CO2 + 2 H2O + protoporphyrinogen IX | cytosol | 1.3.3.3 | CPOX | 11248690, 16176984, 16239244
MAR04757 | 3 O2 + protoporphyrinogen IX → 3 H2O2 + protoporphyrin | cytosol | 1.3.3.4 | PPOX | -
MAR04770 | coproporphyrin III + 6 H+ ⇌ coproporphyrinogen III | cytosol | - | - | 11281297
MAR04769 | 6 H+ + uroporphyrin I ⇌ uroporphyrinogen III | cytosol | - | - | 11281297
MAR04771 | H2O + uroporphyrinogen I ⇌ hydroxymethylbilane | cytosol | - | - | -
MAR04755 | 3 O2 + protoporphyrinogen IX → 3 H2O2 + protoporphyrin | mitochondria | 1.3.3.4 | PPOX | 14535846, 16621625, 9578577 Closed in the default model.
MAR04758 | Fe2+ [mitochondria] + protoporphyrin [mitochondria] → 2 H+ [cytosol] + heme [mitochondria] | several | 4.99.1.1 | FECH | 11175906, 11215517, 11853551, 11947230, 1624416, 182145, 2310748, 3196293, 3702737, 406931, 6425295, 7309736, 8818224, 9712849, 9808757
MAR04764 | biliverdin + H+ + NADH → bilirubin + NAD+ | cytosol | 1.3.1.24 | BLVRB or BLVRA | -
MAR04772 | 4 H+ + uroporphyrinogen I → 4 CO2 + coproporphyrinogen I | cytosol | 4.1.1.37 | UROD | 17360334
MAR04773 | coproporphyrin I + 6 H+ ⇌ coproporphyrinogen I | cytosol | - | - | 11281297
MAR08634 | biliverdin + H+ + NADPH → bilirubin + NADP+ | cytosol | 1.5.1.30, 1.3.1.24 | BLVRB or BLVRA | -
MAR03991 | 4 Fe2+ + 4 H+ + O2 → 4 Fe3+ + 2 H2O | extracellular | 1.16.3.1 | CP or HPS3 or FXN or FTH1 or FTMT | 16405854, 2154449, 9162052, 9722559 Closed in the default model.
MAR06395 | ascorbate + 2 Fe3+ → dehydroascorbic acid + 2 Fe2+ + 2 H+ | extracellular | 1.-.-.- | CYBRD1 | -